# Lysine biosynthesis - Methanosarcina barkeri Fusaro
KEGG pathway mba00300
Organism: Methanosarcina barkeri Fusaro (Prokaryotes > Archaea > Methanobacteriota > Methanosarcina)
Derived from the reference map by orthology, which does not show that the pathway is active here.
Class: Metabolism > Amino acid metabolism

Lysine biosynthesis, DAP aminotransferase pathway, aspartate => lysine (module M00527, partly present):
1) L-Aspartate => 4-Phospho-L-aspartate. ATP + L-Aspartate <=> ADP + 4-Phospho-L-aspartate (R00480, EC 2.7.2.4). Catalysed by aspartate kinase: Mbar_A0861.
2) 4-Phospho-L-aspartate => L-Aspartate 4-semialdehyde. L-Aspartate 4-semialdehyde + Orthophosphate + NADP+ <=> 4-Phospho-L-aspartate + NADPH + H+ (R02291, EC 1.2.1.11). Catalysed by aspartate-semialdehyde dehydrogenase: Mbar_A0760.
3) L-Aspartate 4-semialdehyde => (2S,4S)-4-Hydroxy-2,3,4,5-tetrahydrodipicolinate. L-Aspartate 4-semialdehyde + Pyruvate <=> (2S,4S)-4-Hydroxy-2,3,4,5-tetrahydrodipicolinate + H2O (R10147, EC 4.3.3.7). Catalysed by 4-hydroxy-tetrahydrodipicolinate synthase: Mbar_A1150.
4) (2S,4S)-4-Hydroxy-2,3,4,5-tetrahydrodipicolinate => 2,3,4,5-Tetrahydrodipicolinate. 2,3,4,5-Tetrahydrodipicolinate + NAD+ + H2O <=> (2S,4S)-4-Hydroxy-2,3,4,5-tetrahydrodipicolinate + NADH + H+ (R04198, EC 1.17.1.8). Catalysed by 4-hydroxy-tetrahydrodipicolinate reductase: Mbar_A1151. Alternatively: 2,3,4,5-Tetrahydrodipicolinate + NADP+ + H2O <=> (2S,4S)-4-Hydroxy-2,3,4,5-tetrahydrodipicolinate + NADPH + H+ (R04199, EC 1.17.1.8). Catalysed by 4-hydroxy-tetrahydrodipicolinate reductase: Mbar_A1151.
5) 2,3,4,5-Tetrahydrodipicolinate <=> LL-2,6-Diaminoheptanedioate. LL-2,6-Diaminoheptanedioate + 2-Oxoglutarate <=> 2,3,4,5-Tetrahydrodipicolinate + L-Glutamate + H2O (R07613, EC 2.6.1.83). Catalysed by LL-diaminopimelate aminotransferase: Mbar_A2605.
6) LL-2,6-Diaminoheptanedioate <=> meso-2,6-Diaminoheptanedioate. Reaction R02735. No gene is listed for this step.
7) meso-2,6-Diaminoheptanedioate => L-Lysine. meso-2,6-Diaminoheptanedioate <=> L-Lysine + CO2 (R00451, EC 4.1.1.20). Catalysed by diaminopimelate decarboxylase: Mbar_A1641.

Further reactions:
* 2-Oxoglutarate + Acetyl-CoA => (R)-2-Hydroxybutane-1,2,4-tricarboxylate. Acetyl-CoA + H2O + 2-Oxoglutarate <=> (R)-2-Hydroxybutane-1,2,4-tricarboxylate + CoA (R00271, EC 2.3.3.14). Catalysed by methanogen homocitrate synthase: Mbar_A2192.
* (R)-2-Hydroxybutane-1,2,4-tricarboxylate <=> (Z)-But-1-ene-1,2,4-tricarboxylate. (R)-2-Hydroxybutane-1,2,4-tricarboxylate <=> (Z)-But-1-ene-1,2,4-tricarboxylate + H2O (R03444, EC 4.2.1.114). Catalysed by methanogen homoaconitase large subunit: Mbar_A1961; methanogen homoaconitase small subunit: Mbar_A0244, Mbar_A2270.
* (Z)-But-1-ene-1,2,4-tricarboxylate <=> Homoisocitrate. Homoisocitrate <=> (Z)-But-1-ene-1,2,4-tricarboxylate + H2O (R04371, EC 4.2.1.114). Catalysed by methanogen homoaconitase large subunit: Mbar_A1961; methanogen homoaconitase small subunit: Mbar_A0244, Mbar_A2270.
* Homoisocitrate <=> 2-Oxoadipate. Homoisocitrate + NAD+ <=> 2-Oxoadipate + CO2 + NADH + H+ (R01934, EC 1.1.1.87). Catalysed by methanogen homoisocitrate dehydrogenase: Mbar_A0248.
* N-Succinyl-2-L-amino-6-oxoheptanedioate <=> N-Succinyl-LL-2,6-diaminoheptanedioate. N-Succinyl-LL-2,6-diaminoheptanedioate + 2-Oxoglutarate <=> N-Succinyl-2-L-amino-6-oxoheptanedioate + L-Glutamate (R04475, EC 2.6.1.17). Catalysed by acetylornithine/N-succinyldiaminopimelate aminotransferase: Mbar_A0871, Mbar_A3279.
* L-Lysine <=> (2R,3R)-3-Methylornithine (R10010, EC 5.4.99.58). Catalysed by methylornithine synthase: Mbar_A0838.
* (2R,3R)-3-Methylornithine + L-Lysine => (2R,3R)-3-Methylornithinyl-N6-lysine. L-Lysine + (2R,3R)-3-Methylornithine + ATP <=> (2R,3R)-3-Methylornithinyl-N6-lysine + Products of ATP breakdown (R10011, EC 6.3.2.59). Catalysed by 3-methylornithine--L-lysine ligase: Mbar_A0837.
* (2R,3R)-3-Methylornithinyl-N6-lysine => (2R,3R)-3-Methylglutamyl-5-semialdehyde-N6-lysine. (2R,3R)-3-Methylornithinyl-N6-lysine + NAD+ + H2O <=> (2R,3R)-3-Methylglutamyl-5-semialdehyde-N6-lysine + Ammonia + NADH + H+ (R10012, EC 1.4.1.-). Catalysed by 3-methylornithyl-N6-L-lysine dehydrogenase: Mbar_A0835.
* L-Homoserine <=> L-Aspartate 4-semialdehyde. L-Homoserine + NAD+ <=> L-Aspartate 4-semialdehyde + NADH + H+ (R01773, EC 1.1.1.3). Catalysed by homoserine dehydrogenase: Mbar_A1898.
* L-Homoserine <=> L-Aspartate 4-semialdehyde. L-Homoserine + NADP+ <=> L-Aspartate 4-semialdehyde + NADPH + H+ (R01775, EC 1.1.1.3). Catalysed by homoserine dehydrogenase: Mbar_A1898.

Modules complete in this genome:
* 2-Oxocarboxylic acid chain extension, 2-oxoglutarate => 2-oxoadipate => 2-oxopimelate => 2-oxosuberate (M00608)
